Phospholipid scramblase family member 5 (gene PLSCR5, UniProt A0PG75, HMDBP07297, locus 3q24) (part 6 of 12)

Organism: Homo sapiens

Associated metabolites:
PC(18:4(6Z,9Z,12Z,15Z)/20:5(5Z,8Z,11Z,14Z,16E)-OH(18)); PC(18:4(6Z,9Z,12Z,15Z)/20:5(5Z,8Z,11Z,14Z,16E)-OH(18R)); PC(18:4(6Z,9Z,12Z,15Z)/20:5(6E,8Z,11Z,14Z,17Z)-OH(5)); PC(18:4(6Z,9Z,12Z,15Z)/20:5(7Z,9Z,11E,13E,17Z)-3OH(5,6,15)); PC(18:4(6Z,9Z,12Z,15Z)/22:5(4Z,7Z,10Z,13Z,19Z)-O(16,17)); PC(18:4(6Z,9Z,12Z,15Z)/22:6(4Z,7Z,10Z,12E,16Z,19Z)-OH(14)); PC(18:4(6Z,9Z,12Z,15Z)/22:6(4Z,7Z,10Z,13E,15E,19Z)-OH(17)); PC(18:4(6Z,9Z,12Z,15Z)/22:6(4Z,7Z,11E,13Z,15E,19Z)-2OH(10S,17)); PC(18:4(6Z,9Z,12Z,15Z)/22:6(4Z,8Z,10Z,13Z,16Z,19Z)-OH(7)); PC(18:4(6Z,9Z,12Z,15Z)/22:6(5Z,7Z,10Z,13Z,16Z,19Z)-OH(4)); PC(18:4(6Z,9Z,12Z,15Z)/22:6(5Z,8E,10Z,13Z,15E,19Z)-2OH(7S, 17S)); PC(18:4(6Z,9Z,12Z,15Z)/5-iso PGF2VI); PC(18:4(6Z,9Z,12Z,15Z)/6 keto-PGF1alpha); PC(18:4(6Z,9Z,12Z,15Z)/LTE4); PC(18:4(6Z,9Z,12Z,15Z)/PGD1); PC(18:4(6Z,9Z,12Z,15Z)/PGD2); PC(18:4(6Z,9Z,12Z,15Z)/PGE1); PC(18:4(6Z,9Z,12Z,15Z)/PGE2); PC(18:4(6Z,9Z,12Z,15Z)/PGF1alpha); PC(18:4(6Z,9Z,12Z,15Z)/PGF2alpha); PC(18:4(6Z,9Z,12Z,15Z)/PGJ2); PC(18:4(6Z,9Z,12Z,15Z)/TXB2); PC(20:0/18:1(12Z)-2OH(9,10)); PC(20:0/18:1(12Z)-O(9S,10R)); PC(20:0/18:1(9Z)-O(12,13)); PC(20:0/18:2(10E,12Z)+=O(9)); PC(20:0/18:2(9Z,11E)+=O(13)); PC(20:0/18:3(10,12,15)-OH(9)); PC(20:0/18:3(9,11,15)-OH(13)); PC(20:0/20:3(5Z,11Z,14Z)-O(8,9)); PC(20:0/20:3(5Z,8Z,11Z)-O(14R,15S)); PC(20:0/20:3(5Z,8Z,14Z)-O(11S,12R)); PC(20:0/20:3(6,8,11)-OH(5)); PC(20:0/20:3(8Z,11Z,14Z)-2OH(5,6)); PC(20:0/20:3(8Z,11Z,14Z)-O(5,6)); PC(20:0/20:4(5E,8Z,12Z,14Z)-OH(11R)); PC(20:0/20:4(5Z,7E,11Z,14Z)-OH(9)); PC(20:0/20:4(5Z,8Z,10E,14Z)-OH(12S)); PC(20:0/20:4(5Z,8Z,11Z,13E)+=O(15)); PC(20:0/20:4(5Z,8Z,11Z,13E)-OH(15S)); PC(20:0/20:4(5Z,8Z,11Z,14Z)-OH(16R)); PC(20:0/20:4(5Z,8Z,11Z,14Z)-OH(17)); PC(20:0/20:4(5Z,8Z,11Z,14Z)-OH(18R)); PC(20:0/20:4(5Z,8Z,11Z,14Z)-OH(19S)); PC(20:0/20:4(5Z,8Z,11Z,14Z)-OH(20)); PC(20:0/20:4(6E,8Z,11Z,13E)-2OH(5S,15S)); PC(20:0/20:4(6E,8Z,11Z,14Z)+=O(5)); PC(20:0/20:4(6E,8Z,11Z,14Z)-OH(5S)); PC(20:0/20:4(6Z,8E,10E,14Z)-2OH(5S,12R)); PC(20:0/20:4(7E,9E,11Z,13E)-3OH(5S,6R,15S)); PC(20:0/20:4(8Z,11Z,14Z,17Z)-2OH(5S,6R)); PC(20:0/20:5(5Z,8Z,10E,14Z,17Z)-OH(12)); PC(20:0/20:5(5Z,8Z,11Z,14Z,16E)-OH(18)); PC(20:0/20:5(5Z,8Z,11Z,14Z,16E)-OH(18R)); PC(20:0/20:5(6E,8Z,11Z,14Z,17Z)-OH(5)); PC(20:0/20:5(7Z,9Z,11E,13E,17Z)-3OH(5,6,15)); PC(20:0/22:5(4Z,7Z,10Z,13Z,19Z)-O(16,17)); PC(20:0/22:6(4Z,7Z,10Z,12E,16Z,19Z)-OH(14)); PC(20:0/22:6(4Z,7Z,10Z,13E,15E,19Z)-OH(17)); PC(20:0/22:6(4Z,7Z,11E,13Z,15E,19Z)-2OH(10S,17)); PC(20:0/22:6(4Z,8Z,10Z,13Z,16Z,19Z)-OH(7)); PC(20:0/22:6(5Z,7Z,10Z,13Z,16Z,19Z)-OH(4)); PC(20:0/22:6(5Z,8E,10Z,13Z,15E,19Z)-2OH(7S, 17S)); PC(20:0/5-iso PGF2VI); PC(20:0/6 keto-PGF1alpha); PC(20:0/LTE4); PC(20:0/PGD1); PC(20:0/PGD2); PC(20:0/PGE1); PC(20:0/PGE2); PC(20:0/PGF1alpha); PC(20:0/PGF2alpha); PC(20:0/PGJ2); PC(20:0/TXB2); PC(20:1(11Z)/18:1(12Z)-2OH(9,10)); PC(20:1(11Z)/18:1(12Z)-O(9S,10R)); PC(20:1(11Z)/18:1(9Z)-O(12,13)); PC(20:1(11Z)/18:2(10E,12Z)+=O(9)); PC(20:1(11Z)/18:2(9Z,11E)+=O(13)); PC(20:1(11Z)/18:3(10,12,15)-OH(9)); PC(20:1(11Z)/18:3(9,11,15)-OH(13)); PC(20:1(11Z)/20:3(5Z,11Z,14Z)-O(8,9)); PC(20:1(11Z)/20:3(5Z,8Z,11Z)-O(14R,15S)); PC(20:1(11Z)/20:3(5Z,8Z,14Z)-O(11S,12R)); PC(20:1(11Z)/20:3(6,8,11)-OH(5)); PC(20:1(11Z)/20:3(8Z,11Z,14Z)-2OH(5,6)); PC(20:1(11Z)/20:3(8Z,11Z,14Z)-O(5,6)); PC(20:1(11Z)/20:4(5E,8Z,12Z,14Z)-OH(11R)); PC(20:1(11Z)/20:4(5Z,7E,11Z,14Z)-OH(9)); PC(20:1(11Z)/20:4(5Z,8Z,10E,14Z)-OH(12S)); PC(20:1(11Z)/20:4(5Z,8Z,11Z,13E)+=O(15)); PC(20:1(11Z)/20:4(5Z,8Z,11Z,13E)-OH(15S)); PC(20:1(11Z)/20:4(5Z,8Z,11Z,14Z)-OH(16R)); PC(20:1(11Z)/20:4(5Z,8Z,11Z,14Z)-OH(17)); PC(20:1(11Z)/20:4(5Z,8Z,11Z,14Z)-OH(18R)); PC(20:1(11Z)/20:4(5Z,8Z,11Z,14Z)-OH(19S)); PC(20:1(11Z)/20:4(5Z,8Z,11Z,14Z)-OH(20)); PC(20:1(11Z)/20:4(6E,8Z,11Z,13E)-2OH(5S,15S)); PC(20:1(11Z)/20:4(6E,8Z,11Z,14Z)+=O(5)); PC(20:1(11Z)/20:4(6E,8Z,11Z,14Z)-OH(5S)); PC(20:1(11Z)/20:4(6Z,8E,10E,14Z)-2OH(5S,12R)); PC(20:1(11Z)/20:4(7E,9E,11Z,13E)-3OH(5S,6R,15S)); PC(20:1(11Z)/20:4(8Z,11Z,14Z,17Z)-2OH(5S,6R)); PC(20:1(11Z)/20:5(5Z,8Z,10E,14Z,17Z)-OH(12)); PC(20:1(11Z)/20:5(5Z,8Z,11Z,14Z,16E)-OH(18)); PC(20:1(11Z)/20:5(5Z,8Z,11Z,14Z,16E)-OH(18R)); PC(20:1(11Z)/20:5(6E,8Z,11Z,14Z,17Z)-OH(5)); PC(20:1(11Z)/20:5(7Z,9Z,11E,13E,17Z)-3OH(5,6,15)); PC(20:1(11Z)/22:5(4Z,7Z,10Z,13Z,19Z)-O(16,17)); PC(20:1(11Z)/22:6(4Z,7Z,10Z,12E,16Z,19Z)-OH(14)); PC(20:1(11Z)/22:6(4Z,7Z,10Z,13E,15E,19Z)-OH(17)); PC(20:1(11Z)/22:6(4Z,7Z,11E,13Z,15E,19Z)-2OH(10S,17)); PC(20:1(11Z)/22:6(4Z,8Z,10Z,13Z,16Z,19Z)-OH(7)); PC(20:1(11Z)/22:6(5Z,7Z,10Z,13Z,16Z,19Z)-OH(4)); PC(20:1(11Z)/22:6(5Z,8E,10Z,13Z,15E,19Z)-2OH(7S, 17S)); PC(20:1(11Z)/5-iso PGF2VI); PC(20:1(11Z)/6 keto-PGF1alpha); PC(20:1(11Z)/LTE4); PC(20:1(11Z)/PGD1); PC(20:1(11Z)/PGD2); PC(20:1(11Z)/PGE1); PC(20:1(11Z)/PGE2); PC(20:1(11Z)/PGF1alpha); PC(20:1(11Z)/PGF2alpha); PC(20:1(11Z)/PGJ2); PC(20:1(11Z)/TXB2); PC(20:2(11Z,14Z)/18:1(12Z)-2OH(9,10)); PC(20:2(11Z,14Z)/18:1(12Z)-O(9S,10R)); PC(20:2(11Z,14Z)/18:1(9Z)-O(12,13)); PC(20:2(11Z,14Z)/18:2(10E,12Z)+=O(9)); PC(20:2(11Z,14Z)/18:2(9Z,11E)+=O(13)); PC(20:2(11Z,14Z)/18:3(10,12,15)-OH(9)); PC(20:2(11Z,14Z)/18:3(9,11,15)-OH(13)); PC(20:2(11Z,14Z)/20:3(5Z,11Z,14Z)-O(8,9)); PC(20:2(11Z,14Z)/20:3(5Z,8Z,11Z)-O(14R,15S)); PC(20:2(11Z,14Z)/20:3(5Z,8Z,14Z)-O(11S,12R)); PC(20:2(11Z,14Z)/20:3(6,8,11)-OH(5)); PC(20:2(11Z,14Z)/20:3(8Z,11Z,14Z)-2OH(5,6)); PC(20:2(11Z,14Z)/20:3(8Z,11Z,14Z)-O(5,6)); PC(20:2(11Z,14Z)/20:4(5E,8Z,12Z,14Z)-OH(11R)); PC(20:2(11Z,14Z)/20:4(5Z,7E,11Z,14Z)-OH(9)); PC(20:2(11Z,14Z)/20:4(5Z,8Z,10E,14Z)-OH(12S)); PC(20:2(11Z,14Z)/20:4(5Z,8Z,11Z,13E)+=O(15)); PC(20:2(11Z,14Z)/20:4(5Z,8Z,11Z,13E)-OH(15S)); PC(20:2(11Z,14Z)/20:4(5Z,8Z,11Z,14Z)-OH(16R)); PC(20:2(11Z,14Z)/20:4(5Z,8Z,11Z,14Z)-OH(17)); PC(20:2(11Z,14Z)/20:4(5Z,8Z,11Z,14Z)-OH(18R)); PC(20:2(11Z,14Z)/20:4(5Z,8Z,11Z,14Z)-OH(19S)); PC(20:2(11Z,14Z)/20:4(5Z,8Z,11Z,14Z)-OH(20)); PC(20:2(11Z,14Z)/20:4(6E,8Z,11Z,13E)-2OH(5S,15S)); PC(20:2(11Z,14Z)/20:4(6E,8Z,11Z,14Z)+=O(5)); PC(20:2(11Z,14Z)/20:4(6E,8Z,11Z,14Z)-OH(5S)); PC(20:2(11Z,14Z)/20:4(6Z,8E,10E,14Z)-2OH(5S,12R)); PC(20:2(11Z,14Z)/20:4(7E,9E,11Z,13E)-3OH(5S,6R,15S)); PC(20:2(11Z,14Z)/20:4(8Z,11Z,14Z,17Z)-2OH(5S,6R)); PC(20:2(11Z,14Z)/20:5(5Z,8Z,10E,14Z,17Z)-OH(12)); PC(20:2(11Z,14Z)/20:5(5Z,8Z,11Z,14Z,16E)-OH(18)); PC(20:2(11Z,14Z)/20:5(5Z,8Z,11Z,14Z,16E)-OH(18R)); PC(20:2(11Z,14Z)/20:5(6E,8Z,11Z,14Z,17Z)-OH(5)); PC(20:2(11Z,14Z)/20:5(7Z,9Z,11E,13E,17Z)-3OH(5,6,15)); PC(20:2(11Z,14Z)/22:5(4Z,7Z,10Z,13Z,19Z)-O(16,17)); PC(20:2(11Z,14Z)/22:6(4Z,7Z,10Z,12E,16Z,19Z)-OH(14)); PC(20:2(11Z,14Z)/22:6(4Z,7Z,10Z,13E,15E,19Z)-OH(17)); PC(20:2(11Z,14Z)/22:6(4Z,7Z,11E,13Z,15E,19Z)-2OH(10S,17)); PC(20:2(11Z,14Z)/22:6(4Z,8Z,10Z,13Z,16Z,19Z)-OH(7)); PC(20:2(11Z,14Z)/22:6(5Z,7Z,10Z,13Z,16Z,19Z)-OH(4)); PC(20:2(11Z,14Z)/22:6(5Z,8E,10Z,13Z,15E,19Z)-2OH(7S, 17S)); PC(20:2(11Z,14Z)/5-iso PGF2VI); PC(20:2(11Z,14Z)/6 keto-PGF1alpha); PC(20:2(11Z,14Z)/LTE4); PC(20:2(11Z,14Z)/PGD1); PC(20:2(11Z,14Z)/PGD2); PC(20:2(11Z,14Z)/PGE1); PC(20:2(11Z,14Z)/PGE2); PC(20:2(11Z,14Z)/PGF1alpha); PC(20:2(11Z,14Z)/PGF2alpha); PC(20:2(11Z,14Z)/PGJ2); PC(20:2(11Z,14Z)/TXB2); PC(20:3(5Z,11Z,14Z)-O(8,9)/14:0); PC(20:3(5Z,11Z,14Z)-O(8,9)/14:1(9Z)); PC(20:3(5Z,11Z,14Z)-O(8,9)/15:0); PC(20:3(5Z,11Z,14Z)-O(8,9)/16:0); PC(20:3(5Z,11Z,14Z)-O(8,9)/16:1(9Z)); PC(20:3(5Z,11Z,14Z)-O(8,9)/17:0); PC(20:3(5Z,11Z,14Z)-O(8,9)/18:0); PC(20:3(5Z,11Z,14Z)-O(8,9)/18:1(11Z)); PC(20:3(5Z,11Z,14Z)-O(8,9)/18:1(9Z)); PC(20:3(5Z,11Z,14Z)-O(8,9)/18:2(9Z,12Z)); PC(20:3(5Z,11Z,14Z)-O(8,9)/18:3(6Z,9Z,12Z)); PC(20:3(5Z,11Z,14Z)-O(8,9)/18:3(9Z,12Z,15Z)); PC(20:3(5Z,11Z,14Z)-O(8,9)/18:4(6Z,9Z,12Z,15Z)); PC(20:3(5Z,11Z,14Z)-O(8,9)/20:0); PC(20:3(5Z,11Z,14Z)-O(8,9)/20:1(11Z)); PC(20:3(5Z,11Z,14Z)-O(8,9)/20:2(11Z,14Z)); PC(20:3(5Z,11Z,14Z)-O(8,9)/20:3(8Z,11Z,14Z)); PC(20:3(5Z,11Z,14Z)-O(8,9)/20:4(5Z,8Z,11Z,14Z)); PC(20:3(5Z,11Z,14Z)-O(8,9)/20:4(8Z,11Z,14Z,17Z)); PC(20:3(5Z,11Z,14Z)-O(8,9)/20:5(5Z,8Z,11Z,14Z,17Z)); PC(20:3(5Z,11Z,14Z)-O(8,9)/22:0); PC(20:3(5Z,11Z,14Z)-O(8,9)/22:1(13Z)); PC(20:3(5Z,11Z,14Z)-O(8,9)/22:2(13Z,16Z)); PC(20:3(5Z,11Z,14Z)-O(8,9)/22:3(10Z,13Z,16Z)); PC(20:3(5Z,11Z,14Z)-O(8,9)/22:4(7Z,10Z,13Z,16Z)); PC(20:3(5Z,11Z,14Z)-O(8,9)/22:5(4Z,7Z,10Z,13Z,16Z)); PC(20:3(5Z,11Z,14Z)-O(8,9)/22:5(7Z,10Z,13Z,16Z,19Z)); PC(20:3(5Z,11Z,14Z)-O(8,9)/22:6(4Z,7Z,10Z,13Z,16Z,19Z)); PC(20:3(5Z,11Z,14Z)-O(8,9)/24:0); PC(20:3(5Z,11Z,14Z)-O(8,9)/24:1(15Z)); PC(20:3(5Z,11Z,14Z)-O(8,9)/2:0); PC(20:3(5Z,11Z,14Z)-O(8,9)/DiMe(11,3)); PC(20:3(5Z,11Z,14Z)-O(8,9)/DiMe(11,5)); PC(20:3(5Z,11Z,14Z)-O(8,9)/DiMe(13,5)); PC(20:3(5Z,11Z,14Z)-O(8,9)/DiMe(9,3)); PC(20:3(5Z,11Z,14Z)-O(8,9)/DiMe(9,5)); PC(20:3(5Z,11Z,14Z)-O(8,9)/P-16:0); PC(20:3(5Z,11Z,14Z)-O(8,9)/P-18:0); PC(20:3(5Z,11Z,14Z)-O(8,9)/P-18:1(11Z)); PC(20:3(5Z,11Z,14Z)-O(8,9)/P-18:1(9Z)); PC(20:3(5Z,8Z,11Z)-O(14R,15S)/14:0); PC(20:3(5Z,8Z,11Z)-O(14R,15S)/14:1(9Z)); PC(20:3(5Z,8Z,11Z)-O(14R,15S)/15:0); PC(20:3(5Z,8Z,11Z)-O(14R,15S)/16:0); PC(20:3(5Z,8Z,11Z)-O(14R,15S)/16:1(9Z)); PC(20:3(5Z,8Z,11Z)-O(14R,15S)/17:0); PC(20:3(5Z,8Z,11Z)-O(14R,15S)/18:0); PC(20:3(5Z,8Z,11Z)-O(14R,15S)/18:1(11Z)); PC(20:3(5Z,8Z,11Z)-O(14R,15S)/18:1(9Z)); PC(20:3(5Z,8Z,11Z)-O(14R,15S)/18:2(9Z,12Z)); PC(20:3(5Z,8Z,11Z)-O(14R,15S)/18:3(6Z,9Z,12Z)); PC(20:3(5Z,8Z,11Z)-O(14R,15S)/18:3(9Z,12Z,15Z)); PC(20:3(5Z,8Z,11Z)-O(14R,15S)/18:4(6Z,9Z,12Z,15Z)); PC(20:3(5Z,8Z,11Z)-O(14R,15S)/20:0); PC(20:3(5Z,8Z,11Z)-O(14R,15S)/20:1(11Z)); PC(20:3(5Z,8Z,11Z)-O(14R,15S)/20:2(11Z,14Z)); PC(20:3(5Z,8Z,11Z)-O(14R,15S)/20:3(5Z,8Z,11Z)); PC(20:3(5Z,8Z,11Z)-O(14R,15S)/20:3(8Z,11Z,14Z)); PC(20:3(5Z,8Z,11Z)-O(14R,15S)/20:4(5Z,8Z,11Z,14Z)); PC(20:3(5Z,8Z,11Z)-O(14R,15S)/20:4(8Z,11Z,14Z,17Z)); PC(20:3(5Z,8Z,11Z)-O(14R,15S)/20:5(5Z,8Z,11Z,14Z,17Z)); PC(20:3(5Z,8Z,11Z)-O(14R,15S)/22:0); PC(20:3(5Z,8Z,11Z)-O(14R,15S)/22:1(13Z)); PC(20:3(5Z,8Z,11Z)-O(14R,15S)/22:2(13Z,16Z)); PC(20:3(5Z,8Z,11Z)-O(14R,15S)/22:3(10Z,13Z,16Z)); PC(20:3(5Z,8Z,11Z)-O(14R,15S)/22:4(7Z,10Z,13Z,16Z)); PC(20:3(5Z,8Z,11Z)-O(14R,15S)/22:5(4Z,7Z,10Z,13Z,16Z)); PC(20:3(5Z,8Z,11Z)-O(14R,15S)/22:5(7Z,10Z,13Z,16Z,19Z)); PC(20:3(5Z,8Z,11Z)-O(14R,15S)/22:6(4Z,7Z,10Z,13Z,16Z,19Z)); PC(20:3(5Z,8Z,11Z)-O(14R,15S)/24:0); PC(20:3(5Z,8Z,11Z)-O(14R,15S)/24:1(15Z)); PC(20:3(5Z,8Z,11Z)-O(14R,15S)/2:0); PC(20:3(5Z,8Z,11Z)-O(14R,15S)/DiMe(11,3)); PC(20:3(5Z,8Z,11Z)-O(14R,15S)/DiMe(11,5)); PC(20:3(5Z,8Z,11Z)-O(14R,15S)/DiMe(13,5)); PC(20:3(5Z,8Z,11Z)-O(14R,15S)/DiMe(9,3)); PC(20:3(5Z,8Z,11Z)-O(14R,15S)/DiMe(9,5)); PC(20:3(5Z,8Z,11Z)-O(14R,15S)/P-16:0); PC(20:3(5Z,8Z,11Z)-O(14R,15S)/P-18:0); PC(20:3(5Z,8Z,11Z)-O(14R,15S)/P-18:1(11Z)); PC(20:3(5Z,8Z,11Z)-O(14R,15S)/P-18:1(9Z)); PC(20:3(5Z,8Z,11Z)/18:1(12Z)-2OH(9,10)); PC(20:3(5Z,8Z,11Z)/18:1(12Z)-O(9S,10R)); PC(20:3(5Z,8Z,11Z)/18:1(9Z)-O(12,13)); PC(20:3(5Z,8Z,11Z)/18:2(10E,12Z)+=O(9)); PC(20:3(5Z,8Z,11Z)/18:2(9Z,11E)+=O(13)); PC(20:3(5Z,8Z,11Z)/18:3(10,12,15)-OH(9)); PC(20:3(5Z,8Z,11Z)/18:3(9,11,15)-OH(13)); PC(20:3(5Z,8Z,11Z)/20:3(5Z,11Z,14Z)-O(8,9)); PC(20:3(5Z,8Z,11Z)/20:3(5Z,8Z,11Z)-O(14R,15S)); PC(20:3(5Z,8Z,11Z)/20:3(5Z,8Z,14Z)-O(11S,12R)); PC(20:3(5Z,8Z,11Z)/20:3(6,8,11)-OH(5)); PC(20:3(5Z,8Z,11Z)/20:3(8Z,11Z,14Z)-2OH(5,6)); PC(20:3(5Z,8Z,11Z)/20:3(8Z,11Z,14Z)-O(5,6)); PC(20:3(5Z,8Z,11Z)/20:4(5E,8Z,12Z,14Z)-OH(11R)); PC(20:3(5Z,8Z,11Z)/20:4(5Z,7E,11Z,14Z)-OH(9)); PC(20:3(5Z,8Z,11Z)/20:4(5Z,8Z,10E,14Z)-OH(12S)); PC(20:3(5Z,8Z,11Z)/20:4(5Z,8Z,11Z,13E)+=O(15)); PC(20:3(5Z,8Z,11Z)/20:4(5Z,8Z,11Z,13E)-OH(15S)); PC(20:3(5Z,8Z,11Z)/20:4(5Z,8Z,11Z,14Z)-OH(16R)); PC(20:3(5Z,8Z,11Z)/20:4(5Z,8Z,11Z,14Z)-OH(17)); PC(20:3(5Z,8Z,11Z)/20:4(5Z,8Z,11Z,14Z)-OH(18R)); PC(20:3(5Z,8Z,11Z)/20:4(5Z,8Z,11Z,14Z)-OH(19S)); PC(20:3(5Z,8Z,11Z)/20:4(5Z,8Z,11Z,14Z)-OH(20)); PC(20:3(5Z,8Z,11Z)/20:4(6E,8Z,11Z,13E)-2OH(5S,15S)); PC(20:3(5Z,8Z,11Z)/20:4(6E,8Z,11Z,14Z)+=O(5)); PC(20:3(5Z,8Z,11Z)/20:4(6E,8Z,11Z,14Z)-OH(5S)); PC(20:3(5Z,8Z,11Z)/20:4(6Z,8E,10E,14Z)-2OH(5S,12R)); PC(20:3(5Z,8Z,11Z)/20:4(7E,9E,11Z,13E)-3OH(5S,6R,15S)); PC(20:3(5Z,8Z,11Z)/20:4(8Z,11Z,14Z,17Z)-2OH(5S,6R)); PC(20:3(5Z,8Z,11Z)/20:5(5Z,8Z,10E,14Z,17Z)-OH(12)); PC(20:3(5Z,8Z,11Z)/20:5(5Z,8Z,11Z,14Z,16E)-OH(18)); PC(20:3(5Z,8Z,11Z)/20:5(5Z,8Z,11Z,14Z,16E)-OH(18R)); PC(20:3(5Z,8Z,11Z)/20:5(6E,8Z,11Z,14Z,17Z)-OH(5)); PC(20:3(5Z,8Z,11Z)/20:5(7Z,9Z,11E,13E,17Z)-3OH(5,6,15)); PC(20:3(5Z,8Z,11Z)/22:5(4Z,7Z,10Z,13Z,19Z)-O(16,17)); PC(20:3(5Z,8Z,11Z)/22:6(4Z,7Z,10Z,12E,16Z,19Z)-OH(14)); PC(20:3(5Z,8Z,11Z)/22:6(4Z,7Z,10Z,13E,15E,19Z)-OH(17)); PC(20:3(5Z,8Z,11Z)/22:6(4Z,7Z,11E,13Z,15E,19Z)-2OH(10S,17)); PC(20:3(5Z,8Z,11Z)/22:6(4Z,8Z,10Z,13Z,16Z,19Z)-OH(7)); PC(20:3(5Z,8Z,11Z)/22:6(5Z,7Z,10Z,13Z,16Z,19Z)-OH(4)); PC(20:3(5Z,8Z,11Z)/22:6(5Z,8E,10Z,13Z,15E,19Z)-2OH(7S, 17S)); PC(20:3(5Z,8Z,11Z)/5-iso PGF2VI); PC(20:3(5Z,8Z,11Z)/6 keto-PGF1alpha); PC(20:3(5Z,8Z,11Z)/LTE4); PC(20:3(5Z,8Z,11Z)/PGD1); PC(20:3(5Z,8Z,11Z)/PGD2); PC(20:3(5Z,8Z,11Z)/PGE1); PC(20:3(5Z,8Z,11Z)/PGE2); PC(20:3(5Z,8Z,11Z)/PGF1alpha); PC(20:3(5Z,8Z,11Z)/PGF2alpha); PC(20:3(5Z,8Z,11Z)/PGJ2); PC(20:3(5Z,8Z,11Z)/TXB2); PC(20:3(5Z,8Z,14Z)-O(11S,12R)/14:0); PC(20:3(5Z,8Z,14Z)-O(11S,12R)/14:1(9Z)); PC(20:3(5Z,8Z,14Z)-O(11S,12R)/15:0); PC(20:3(5Z,8Z,14Z)-O(11S,12R)/16:0); PC(20:3(5Z,8Z,14Z)-O(11S,12R)/16:1(9Z)); PC(20:3(5Z,8Z,14Z)-O(11S,12R)/17:0); PC(20:3(5Z,8Z,14Z)-O(11S,12R)/18:0); PC(20:3(5Z,8Z,14Z)-O(11S,12R)/18:1(11Z)); PC(20:3(5Z,8Z,14Z)-O(11S,12R)/18:1(9Z)); PC(20:3(5Z,8Z,14Z)-O(11S,12R)/18:2(9Z,12Z)); PC(20:3(5Z,8Z,14Z)-O(11S,12R)/18:3(6Z,9Z,12Z)); PC(20:3(5Z,8Z,14Z)-O(11S,12R)/18:3(9Z,12Z,15Z)); PC(20:3(5Z,8Z,14Z)-O(11S,12R)/18:4(6Z,9Z,12Z,15Z)); PC(20:3(5Z,8Z,14Z)-O(11S,12R)/20:0); PC(20:3(5Z,8Z,14Z)-O(11S,12R)/20:1(11Z)); PC(20:3(5Z,8Z,14Z)-O(11S,12R)/20:2(11Z,14Z)); PC(20:3(5Z,8Z,14Z)-O(11S,12R)/20:3(5Z,8Z,11Z)); PC(20:3(5Z,8Z,14Z)-O(11S,12R)/20:3(8Z,11Z,14Z)); PC(20:3(5Z,8Z,14Z)-O(11S,12R)/20:4(5Z,8Z,11Z,14Z)); PC(20:3(5Z,8Z,14Z)-O(11S,12R)/20:4(8Z,11Z,14Z,17Z)); PC(20:3(5Z,8Z,14Z)-O(11S,12R)/20:5(5Z,8Z,11Z,14Z,17Z)); PC(20:3(5Z,8Z,14Z)-O(11S,12R)/22:0); PC(20:3(5Z,8Z,14Z)-O(11S,12R)/22:1(13Z)); PC(20:3(5Z,8Z,14Z)-O(11S,12R)/22:2(13Z,16Z)); PC(20:3(5Z,8Z,14Z)-O(11S,12R)/22:3(10Z,13Z,16Z)); PC(20:3(5Z,8Z,14Z)-O(11S,12R)/22:4(7Z,10Z,13Z,16Z)); PC(20:3(5Z,8Z,14Z)-O(11S,12R)/22:5(4Z,7Z,10Z,13Z,16Z)); PC(20:3(5Z,8Z,14Z)-O(11S,12R)/22:5(7Z,10Z,13Z,16Z,19Z)); PC(20:3(5Z,8Z,14Z)-O(11S,12R)/22:6(4Z,7Z,10Z,13Z,16Z,19Z)); PC(20:3(5Z,8Z,14Z)-O(11S,12R)/24:0); PC(20:3(5Z,8Z,14Z)-O(11S,12R)/24:1(15Z)); PC(20:3(5Z,8Z,14Z)-O(11S,12R)/2:0); PC(20:3(5Z,8Z,14Z)-O(11S,12R)/DiMe(11,3)); PC(20:3(5Z,8Z,14Z)-O(11S,12R)/DiMe(11,5)); PC(20:3(5Z,8Z,14Z)-O(11S,12R)/DiMe(13,5)); PC(20:3(5Z,8Z,14Z)-O(11S,12R)/DiMe(9,3)); PC(20:3(5Z,8Z,14Z)-O(11S,12R)/DiMe(9,5)); PC(20:3(5Z,8Z,14Z)-O(11S,12R)/P-16:0); PC(20:3(5Z,8Z,14Z)-O(11S,12R)/P-18:0); PC(20:3(5Z,8Z,14Z)-O(11S,12R)/P-18:1(11Z)); PC(20:3(5Z,8Z,14Z)-O(11S,12R)/P-18:1(9Z)); PC(20:3(6,8,11)-OH(5)/14:0); PC(20:3(6,8,11)-OH(5)/14:1(9Z)); PC(20:3(6,8,11)-OH(5)/15:0); PC(20:3(6,8,11)-OH(5)/16:0); PC(20:3(6,8,11)-OH(5)/16:1(9Z)); PC(20:3(6,8,11)-OH(5)/17:0); PC(20:3(6,8,11)-OH(5)/18:0); PC(20:3(6,8,11)-OH(5)/18:1(11Z)); PC(20:3(6,8,11)-OH(5)/18:1(9Z)); PC(20:3(6,8,11)-OH(5)/18:2(9Z,12Z)); PC(20:3(6,8,11)-OH(5)/18:3(6Z,9Z,12Z)); PC(20:3(6,8,11)-OH(5)/18:3(9Z,12Z,15Z)); PC(20:3(6,8,11)-OH(5)/18:4(6Z,9Z,12Z,15Z)); PC(20:3(6,8,11)-OH(5)/20:0); PC(20:3(6,8,11)-OH(5)/20:1(11Z)); PC(20:3(6,8,11)-OH(5)/20:2(11Z,14Z)); PC(20:3(6,8,11)-OH(5)/20:3(5Z,8Z,11Z)); PC(20:3(6,8,11)-OH(5)/20:3(8Z,11Z,14Z)); PC(20:3(6,8,11)-OH(5)/20:4(5Z,8Z,11Z,14Z)); PC(20:3(6,8,11)-OH(5)/20:4(8Z,11Z,14Z,17Z)); PC(20:3(6,8,11)-OH(5)/20:5(5Z,8Z,11Z,14Z,17Z)); PC(20:3(6,8,11)-OH(5)/22:0); PC(20:3(6,8,11)-OH(5)/22:1(13Z)); PC(20:3(6,8,11)-OH(5)/22:2(13Z,16Z)); PC(20:3(6,8,11)-OH(5)/22:3(10Z,13Z,16Z)); PC(20:3(6,8,11)-OH(5)/22:4(7Z,10Z,13Z,16Z)); PC(20:3(6,8,11)-OH(5)/22:5(4Z,7Z,10Z,13Z,16Z)); PC(20:3(6,8,11)-OH(5)/22:5(7Z,10Z,13Z,16Z,19Z)); PC(20:3(6,8,11)-OH(5)/22:6(4Z,7Z,10Z,13Z,16Z,19Z)); PC(20:3(6,8,11)-OH(5)/24:0); PC(20:3(6,8,11)-OH(5)/24:1(15Z)); PC(20:3(6,8,11)-OH(5)/2:0); PC(20:3(6,8,11)-OH(5)/DiMe(11,3)); PC(20:3(6,8,11)-OH(5)/DiMe(11,5)); PC(20:3(6,8,11)-OH(5)/DiMe(13,5)); PC(20:3(6,8,11)-OH(5)/DiMe(9,3)); PC(20:3(6,8,11)-OH(5)/DiMe(9,5)); PC(20:3(6,8,11)-OH(5)/P-16:0); PC(20:3(6,8,11)-OH(5)/P-18:0); PC(20:3(6,8,11)-OH(5)/P-18:1(11Z)); PC(20:3(6,8,11)-OH(5)/P-18:1(9Z)); PC(20:3(8Z,11Z,14Z)-2OH(5,6)/14:0); PC(20:3(8Z,11Z,14Z)-2OH(5,6)/14:1(9Z)); PC(20:3(8Z,11Z,14Z)-2OH(5,6)/15:0); PC(20:3(8Z,11Z,14Z)-2OH(5,6)/16:0); PC(20:3(8Z,11Z,14Z)-2OH(5,6)/16:1(9Z)); PC(20:3(8Z,11Z,14Z)-2OH(5,6)/17:0); PC(20:3(8Z,11Z,14Z)-2OH(5,6)/18:0); PC(20:3(8Z,11Z,14Z)-2OH(5,6)/18:1(11Z)); PC(20:3(8Z,11Z,14Z)-2OH(5,6)/18:1(9Z)); PC(20:3(8Z,11Z,14Z)-2OH(5,6)/18:2(9Z,12Z)); PC(20:3(8Z,11Z,14Z)-2OH(5,6)/18:3(6Z,9Z,12Z)); PC(20:3(8Z,11Z,14Z)-2OH(5,6)/18:3(9Z,12Z,15Z)); PC(20:3(8Z,11Z,14Z)-2OH(5,6)/18:4(6Z,9Z,12Z,15Z)); PC(20:3(8Z,11Z,14Z)-2OH(5,6)/20:0); PC(20:3(8Z,11Z,14Z)-2OH(5,6)/20:1(11Z)); PC(20:3(8Z,11Z,14Z)-2OH(5,6)/20:2(11Z,14Z)); PC(20:3(8Z,11Z,14Z)-2OH(5,6)/20:3(5Z,8Z,11Z)); PC(20:3(8Z,11Z,14Z)-2OH(5,6)/20:3(8Z,11Z,14Z)); PC(20:3(8Z,11Z,14Z)-2OH(5,6)/20:4(5Z,8Z,11Z,14Z)); PC(20:3(8Z,11Z,14Z)-2OH(5,6)/20:4(8Z,11Z,14Z,17Z)); PC(20:3(8Z,11Z,14Z)-2OH(5,6)/20:5(5Z,8Z,11Z,14Z,17Z)); PC(20:3(8Z,11Z,14Z)-2OH(5,6)/22:0); PC(20:3(8Z,11Z,14Z)-2OH(5,6)/22:1(13Z)); PC(20:3(8Z,11Z,14Z)-2OH(5,6)/22:2(13Z,16Z)); PC(20:3(8Z,11Z,14Z)-2OH(5,6)/22:3(10Z,13Z,16Z)); PC(20:3(8Z,11Z,14Z)-2OH(5,6)/22:4(7Z,10Z,13Z,16Z)); PC(20:3(8Z,11Z,14Z)-2OH(5,6)/22:5(4Z,7Z,10Z,13Z,16Z)); PC(20:3(8Z,11Z,14Z)-2OH(5,6)/22:5(7Z,10Z,13Z,16Z,19Z)); PC(20:3(8Z,11Z,14Z)-2OH(5,6)/22:6(4Z,7Z,10Z,13Z,16Z,19Z)); PC(20:3(8Z,11Z,14Z)-2OH(5,6)/24:0); PC(20:3(8Z,11Z,14Z)-2OH(5,6)/24:1(15Z)); PC(20:3(8Z,11Z,14Z)-2OH(5,6)/2:0); PC(20:3(8Z,11Z,14Z)-2OH(5,6)/DiMe(11,3)); PC(20:3(8Z,11Z,14Z)-2OH(5,6)/DiMe(11,5)); PC(20:3(8Z,11Z,14Z)-2OH(5,6)/DiMe(13,5)); PC(20:3(8Z,11Z,14Z)-2OH(5,6)/DiMe(9,3)); PC(20:3(8Z,11Z,14Z)-2OH(5,6)/DiMe(9,5)); PC(20:3(8Z,11Z,14Z)-2OH(5,6)/P-16:0); PC(20:3(8Z,11Z,14Z)-2OH(5,6)/P-18:0); PC(20:3(8Z,11Z,14Z)-2OH(5,6)/P-18:1(11Z)); PC(20:3(8Z,11Z,14Z)-2OH(5,6)/P-18:1(9Z)); PC(20:3(8Z,11Z,14Z)-O(5,6)/14:0); PC(20:3(8Z,11Z,14Z)-O(5,6)/14:1(9Z)); PC(20:3(8Z,11Z,14Z)-O(5,6)/15:0); PC(20:3(8Z,11Z,14Z)-O(5,6)/16:0); PC(20:3(8Z,11Z,14Z)-O(5,6)/16:1(9Z)); PC(20:3(8Z,11Z,14Z)-O(5,6)/17:0); PC(20:3(8Z,11Z,14Z)-O(5,6)/18:0); PC(20:3(8Z,11Z,14Z)-O(5,6)/18:1(11Z)); PC(20:3(8Z,11Z,14Z)-O(5,6)/18:1(9Z)); PC(20:3(8Z,11Z,14Z)-O(5,6)/18:2(9Z,12Z)); PC(20:3(8Z,11Z,14Z)-O(5,6)/18:3(6Z,9Z,12Z)); PC(20:3(8Z,11Z,14Z)-O(5,6)/18:3(9Z,12Z,15Z)); PC(20:3(8Z,11Z,14Z)-O(5,6)/18:4(6Z,9Z,12Z,15Z)); PC(20:3(8Z,11Z,14Z)-O(5,6)/20:0); PC(20:3(8Z,11Z,14Z)-O(5,6)/20:1(11Z)); PC(20:3(8Z,11Z,14Z)-O(5,6)/20:2(11Z,14Z)); PC(20:3(8Z,11Z,14Z)-O(5,6)/20:3(5Z,8Z,11Z)); PC(20:3(8Z,11Z,14Z)-O(5,6)/20:3(8Z,11Z,14Z)); PC(20:3(8Z,11Z,14Z)-O(5,6)/20:4(5Z,8Z,11Z,14Z)); PC(20:3(8Z,11Z,14Z)-O(5,6)/20:4(8Z,11Z,14Z,17Z)); PC(20:3(8Z,11Z,14Z)-O(5,6)/20:5(5Z,8Z,11Z,14Z,17Z)); PC(20:3(8Z,11Z,14Z)-O(5,6)/22:0); PC(20:3(8Z,11Z,14Z)-O(5,6)/22:1(13Z)); PC(20:3(8Z,11Z,14Z)-O(5,6)/22:2(13Z,16Z)); PC(20:3(8Z,11Z,14Z)-O(5,6)/22:3(10Z,13Z,16Z)); PC(20:3(8Z,11Z,14Z)-O(5,6)/22:4(7Z,10Z,13Z,16Z)); PC(20:3(8Z,11Z,14Z)-O(5,6)/22:5(4Z,7Z,10Z,13Z,16Z)); PC(20:3(8Z,11Z,14Z)-O(5,6)/22:5(7Z,10Z,13Z,16Z,19Z)); PC(20:3(8Z,11Z,14Z)-O(5,6)/22:6(4Z,7Z,10Z,13Z,16Z,19Z)); PC(20:3(8Z,11Z,14Z)-O(5,6)/24:0); PC(20:3(8Z,11Z,14Z)-O(5,6)/24:1(15Z)); PC(20:3(8Z,11Z,14Z)-O(5,6)/2:0); PC(20:3(8Z,11Z,14Z)-O(5,6)/DiMe(11,3)); PC(20:3(8Z,11Z,14Z)-O(5,6)/DiMe(11,5)); PC(20:3(8Z,11Z,14Z)-O(5,6)/DiMe(13,5)); PC(20:3(8Z,11Z,14Z)-O(5,6)/DiMe(9,3)); PC(20:3(8Z,11Z,14Z)-O(5,6)/DiMe(9,5)); PC(20:3(8Z,11Z,14Z)-O(5,6)/P-16:0); PC(20:3(8Z,11Z,14Z)-O(5,6)/P-18:0); PC(20:3(8Z,11Z,14Z)-O(5,6)/P-18:1(11Z)); PC(20:3(8Z,11Z,14Z)-O(5,6)/P-18:1(9Z)); PC(20:3(8Z,11Z,14Z)/18:1(12Z)-2OH(9,10)); PC(20:3(8Z,11Z,14Z)/18:1(12Z)-O(9S,10R)); PC(20:3(8Z,11Z,14Z)/18:1(9Z)-O(12,13)); PC(20:3(8Z,11Z,14Z)/18:2(10E,12Z)+=O(9)); PC(20:3(8Z,11Z,14Z)/18:2(9Z,11E)+=O(13)); PC(20:3(8Z,11Z,14Z)/18:3(10,12,15)-OH(9)); PC(20:3(8Z,11Z,14Z)/18:3(9,11,15)-OH(13)); PC(20:3(8Z,11Z,14Z)/20:3(5Z,11Z,14Z)-O(8,9)); PC(20:3(8Z,11Z,14Z)/20:3(5Z,8Z,11Z)-O(14R,15S)); PC(20:3(8Z,11Z,14Z)/20:3(5Z,8Z,14Z)-O(11S,12R)); PC(20:3(8Z,11Z,14Z)/20:3(6,8,11)-OH(5)); PC(20:3(8Z,11Z,14Z)/20:3(8Z,11Z,14Z)-2OH(5,6)); PC(20:3(8Z,11Z,14Z)/20:3(8Z,11Z,14Z)-O(5,6)); PC(20:3(8Z,11Z,14Z)/20:4(5E,8Z,12Z,14Z)-OH(11R)); PC(20:3(8Z,11Z,14Z)/20:4(5Z,7E,11Z,14Z)-OH(9)); PC(20:3(8Z,11Z,14Z)/20:4(5Z,8Z,10E,14Z)-OH(12S)); PC(20:3(8Z,11Z,14Z)/20:4(5Z,8Z,11Z,13E)+=O(15)); PC(20:3(8Z,11Z,14Z)/20:4(5Z,8Z,11Z,13E)-OH(15S)); PC(20:3(8Z,11Z,14Z)/20:4(5Z,8Z,11Z,14Z)-OH(16R)); PC(20:3(8Z,11Z,14Z)/20:4(5Z,8Z,11Z,14Z)-OH(17)); PC(20:3(8Z,11Z,14Z)/20:4(5Z,8Z,11Z,14Z)-OH(18R)); PC(20:3(8Z,11Z,14Z)/20:4(5Z,8Z,11Z,14Z)-OH(19S)); PC(20:3(8Z,11Z,14Z)/20:4(5Z,8Z,11Z,14Z)-OH(20)); PC(20:3(8Z,11Z,14Z)/20:4(6E,8Z,11Z,13E)-2OH(5S,15S)); PC(20:3(8Z,11Z,14Z)/20:4(6E,8Z,11Z,14Z)+=O(5)); PC(20:3(8Z,11Z,14Z)/20:4(6E,8Z,11Z,14Z)-OH(5S)); PC(20:3(8Z,11Z,14Z)/20:4(6Z,8E,10E,14Z)-2OH(5S,12R)); PC(20:3(8Z,11Z,14Z)/20:4(7E,9E,11Z,13E)-3OH(5S,6R,15S)); PC(20:3(8Z,11Z,14Z)/20:4(8Z,11Z,14Z,17Z)-2OH(5S,6R)); PC(20:3(8Z,11Z,14Z)/20:5(5Z,8Z,10E,14Z,17Z)-OH(12)); PC(20:3(8Z,11Z,14Z)/20:5(5Z,8Z,11Z,14Z,16E)-OH(18)); PC(20:3(8Z,11Z,14Z)/20:5(5Z,8Z,11Z,14Z,16E)-OH(18R)); PC(20:3(8Z,11Z,14Z)/20:5(6E,8Z,11Z,14Z,17Z)-OH(5)); PC(20:3(8Z,11Z,14Z)/20:5(7Z,9Z,11E,13E,17Z)-3OH(5,6,15)); PC(20:3(8Z,11Z,14Z)/22:5(4Z,7Z,10Z,13Z,19Z)-O(16,17)); PC(20:3(8Z,11Z,14Z)/22:6(4Z,7Z,10Z,12E,16Z,19Z)-OH(14)); PC(20:3(8Z,11Z,14Z)/22:6(4Z,7Z,10Z,13E,15E,19Z)-OH(17)); PC(20:3(8Z,11Z,14Z)/22:6(4Z,7Z,11E,13Z,15E,19Z)-2OH(10S,17)); PC(20:3(8Z,11Z,14Z)/22:6(4Z,8Z,10Z,13Z,16Z,19Z)-OH(7)); PC(20:3(8Z,11Z,14Z)/22:6(5Z,7Z,10Z,13Z,16Z,19Z)-OH(4)); PC(20:3(8Z,11Z,14Z)/22:6(5Z,8E,10Z,13Z,15E,19Z)-2OH(7S, 17S)); PC(20:3(8Z,11Z,14Z)/5-iso PGF2VI); PC(20:3(8Z,11Z,14Z)/6 keto-PGF1alpha); PC(20:3(8Z,11Z,14Z)/LTE4); PC(20:3(8Z,11Z,14Z)/PGD1); PC(20:3(8Z,11Z,14Z)/PGD2); PC(20:3(8Z,11Z,14Z)/PGE1); PC(20:3(8Z,11Z,14Z)/PGE2); PC(20:3(8Z,11Z,14Z)/PGF1alpha); PC(20:3(8Z,11Z,14Z)/PGF2alpha); PC(20:3(8Z,11Z,14Z)/PGJ2); PC(20:3(8Z,11Z,14Z)/TXB2); PC(20:4(5E,8Z,12Z,14Z)-OH(11R)/14:0); PC(20:4(5E,8Z,12Z,14Z)-OH(11R)/14:1(9Z)); PC(20:4(5E,8Z,12Z,14Z)-OH(11R)/15:0); PC(20:4(5E,8Z,12Z,14Z)-OH(11R)/16:0); PC(20:4(5E,8Z,12Z,14Z)-OH(11R)/16:1(9Z)); PC(20:4(5E,8Z,12Z,14Z)-OH(11R)/17:0); PC(20:4(5E,8Z,12Z,14Z)-OH(11R)/18:0); PC(20:4(5E,8Z,12Z,14Z)-OH(11R)/18:1(11Z)); PC(20:4(5E,8Z,12Z,14Z)-OH(11R)/18:1(9Z)); PC(20:4(5E,8Z,12Z,14Z)-OH(11R)/18:2(9Z,12Z)); PC(20:4(5E,8Z,12Z,14Z)-OH(11R)/18:3(6Z,9Z,12Z)); PC(20:4(5E,8Z,12Z,14Z)-OH(11R)/18:3(9Z,12Z,15Z)); PC(20:4(5E,8Z,12Z,14Z)-OH(11R)/18:4(6Z,9Z,12Z,15Z)); PC(20:4(5E,8Z,12Z,14Z)-OH(11R)/20:0); PC(20:4(5E,8Z,12Z,14Z)-OH(11R)/20:1(11Z)); PC(20:4(5E,8Z,12Z,14Z)-OH(11R)/20:2(11Z,14Z)); PC(20:4(5E,8Z,12Z,14Z)-OH(11R)/20:3(5Z,8Z,11Z)); PC(20:4(5E,8Z,12Z,14Z)-OH(11R)/20:3(8Z,11Z,14Z)); PC(20:4(5E,8Z,12Z,14Z)-OH(11R)/20:4(5Z,8Z,11Z,14Z)); PC(20:4(5E,8Z,12Z,14Z)-OH(11R)/20:4(8Z,11Z,14Z,17Z)); PC(20:4(5E,8Z,12Z,14Z)-OH(11R)/20:5(5Z,8Z,11Z,14Z,17Z)); PC(20:4(5E,8Z,12Z,14Z)-OH(11R)/22:0); PC(20:4(5E,8Z,12Z,14Z)-OH(11R)/22:1(13Z)); PC(20:4(5E,8Z,12Z,14Z)-OH(11R)/22:2(13Z,16Z)); PC(20:4(5E,8Z,12Z,14Z)-OH(11R)/22:3(10Z,13Z,16Z)); PC(20:4(5E,8Z,12Z,14Z)-OH(11R)/22:4(7Z,10Z,13Z,16Z)); PC(20:4(5E,8Z,12Z,14Z)-OH(11R)/22:5(4Z,7Z,10Z,13Z,16Z)); PC(20:4(5E,8Z,12Z,14Z)-OH(11R)/22:5(7Z,10Z,13Z,16Z,19Z)); PC(20:4(5E,8Z,12Z,14Z)-OH(11R)/22:6(4Z,7Z,10Z,13Z,16Z,19Z)); PC(20:4(5E,8Z,12Z,14Z)-OH(11R)/24:0); PC(20:4(5E,8Z,12Z,14Z)-OH(11R)/24:1(15Z)); PC(20:4(5E,8Z,12Z,14Z)-OH(11R)/2:0); PC(20:4(5E,8Z,12Z,14Z)-OH(11R)/DiMe(11,3))